SRR9205982.asm1 (Gibbons-Lab/2021_microbiome_course_data), a genome-scale metabolic model of an organism or community that the file does not name: subsystems with one or two reactions
The model file names no subsystems; reactions are grouped by the subsystem or pathway that their identifiers have in BiGG, VMH, KEGG or MetaCyc, so a group may be only a fragment of its pathway.

Alternate Carbon
- H+ + L-Lactaldehyde + Nicotinamide adenine dinucleotide phosphate - reduced <=> 1,3-Propanediol + Nicotinamide adenine dinucleotide phosphate in the cytosol. 1,3-propanediol dehydrogenase, encoded by k141_40_53.

Pantothenate and CoA biosynthesis
- 2-Dehydropantoate <=> 3-Methyl-2-oxobutanoate + Formaldehyde in the cytosol. 2-dehydropantoate formaldehyde-lyase (3-methyl-2-oxobutanoate-forming) (EC 2.1.2.11, 4.1.2.12), encoded by k141_39_31.
- Beta-Alanine + ATP + (R)-Pantoate => AMP + H+ + (R)-Pantothenate + Diphosphate in the cytosol. Pantoate---beta-alanine ligase (EC 6.3.2.1), encoded by k141_45_13.

Urea cycle and metabolism of amino groups
- 4-Aminobutanal + H2O + Nicotinamide adenine dinucleotide phosphate <=> 4-Aminobutanoate + 2 H+ + Nicotinamide adenine dinucleotide phosphate - reduced in the cytosol. 4-Aminobutyraldehyde:NAD+ oxidoreductase (EC 1.2.1.3), no gene assigned.

Transport of unknown mechanism
- 4-Aminobenzoate [cytosol] <=> 4-Aminobenzoate [extracellular space]. 4 Aminobenzoate mitochondrial transport via diffusion, no gene assigned.
- Isobutanol [cytosol] => Isobutanol [extracellular space]. IBTOLt, no gene assigned.

PHB byosynthesis
- Acetoacetyl-CoA + H+ + Nicotinamide adenine dinucleotide phosphate - reduced <=> (R)-3-Hydroxybutyryl-CoA + Nicotinamide adenine dinucleotide phosphate in the cytosol. Acetoacetyl CoA reductase (EC 1.1.1.36), encoded by k141_56_57.

Aminosugars metabolism
- N-Acetyl-D-glucosamine 6-phosphate <=> N-Acetyl-D-glucosamine 1-phosphate in the cytosol. Phosphoacetylglucosamine mutase (EC 5.4.2.3), no gene assigned.

Alternate Carbon, Butanediol Metabolism
- R Acetoin + Coenzyme A + Nicotinamide adenine dinucleotide => Acetaldehyde + Acetyl-CoA + H+ + Nicotinamide adenine dinucleotide - reduced in the cytosol. Acetoin dehydrogenase, encoded by k141_101_172.

Amino acid metabolism: Cysteine and Methionine metabolism
- O Acetyl L homoserine + Hydrogen sulfide => Acetate + L-Homocysteine + H+ in the cytosol. O-aceytlhomoserine thiol lyase, encoded by k141_101_126.

IMP Biosynthesis
- 5-amino-1-(5-phospho-D-ribosyl)imidazole + CO2 <=> 5-amino-1-(5-phospho-D-ribosyl)imidazole-4-carboxylate + H+ in the cytosol. Phosphoribosylaminoimidazole carboxylase (EC 4.1.1.21), encoded by k141_30_21 or k141_30_22 or (k141_30_21 and k141_30_22).

Glycerolipid metabolism
- D-Glyceraldehyde + H+ + Nicotinamide adenine dinucleotide phosphate - reduced <=> Glycerol + Nicotinamide adenine dinucleotide phosphate in the cytosol. Alcohol dehydrogenase  glycerol  NADP (EC 1.1.1.2, 1.1.1.21, 1.1.1.372, 1.1.1.72), encoded by k141_51_152 or k141_51_36 or k141_5_75.

Ubiquinone Biosynthesis
- 2-Demethylmenaquinone 8 + S-Adenosyl-L-methionine + H+ => S-Adenosyl-L-homocysteine + Menaquinol 8 in the cytosol. S-adenosylmethione:2-demthylmenaquinone methyltransferase (menaquinone 8), encoded by k141_79_167.

beta-Alanine metabolism
- L-Carnosine + H2O => Beta-Alanine + L-Histidine in the cytosol. Nalpha-(beta-alanyl)-L-histidine hydrolase IR, encoded by k141_101_20 or k141_101_233 or k141_39_59.
- Beta-Alanine + Pyruvate <=> L-Alanine + Malonate semialdehyde in the cytosol. B alanine pyruvate aminotransferase (EC 2.6.1.18), no gene assigned.

Cofactor and Prosthetic Group Biosynthesis, Pantothenate and CoA Biosynthesis
- ATP + H+ + Pantetheine 4'-phosphate => Dephospho-CoA + Diphosphate in the cytosol. ATP:pantetheine-4'-phosphate adenylyltransferase (EC 2.7.7.3), encoded by k141_60_133.

Urea cycle/amino group metabolism
- L-Arginine + H2O => Ornithine + Urea in the cytosol. Arginase (EC 3.5.3.1), encoded by k141_5_169.

Cell Envelope Biosynthesis, Cellulose Metabolism
- Cellobiose + H2O => 2 D-Glucose in the periplasm. Beta glucosidase  periplasmic, encoded by k141_69_255.

ROS Detoxification
- 2 Hydrogen peroxide => 2 H2O + O2 in the cytosol. Catalase (EC 1.11.1.21, 1.11.1.6), encoded by k141_39_69 or k141_79_178.
- 2 H+ + 2 Superoxide anion => Hydrogen peroxide + O2 in the cytosol. Superoxide dismutase (EC 1.15.1.1), encoded by k141_60_271.

Other Amino Acid Metabolism
- Choline + Nicotinamide adenine dinucleotide => Betaine aldehyde + H+ + Nicotinamide adenine dinucleotide - reduced in the cytosol. Choline dehydrogenase (EC 1.1.1.1), encoded by k141_51_36 or k141_5_75.

Other function
- Choline + Flavin adenine dinucleotide oxidized => Betaine aldehyde + Flavin adenine dinucleotide reduced in the cytosol. Choline dehydrogenase  FAD dependent (EC 1.1.99.1), encoded by k141_51_36.

Membrane bioenergetics
- 2 H+ [cytosol] + Menaquinol 7 [cytosol] + 0.5 O2 [cytosol] => H2O [cytosol] + 2 H+ [extracellular space] + Menaquinone 7 [cytosol]. Menaquinol oxidase  71 protons, encoded by k141_5_133 or (k141_5_133 and k141_5_134).

Energy Metabolism
- Flavin adenine dinucleotide reduced + Menaquinone 8 => Flavin adenine dinucleotide oxidized + Menaquinol 8 in the cytosol. Menaquinone:FAD oxidoreductase, encoded by k141_68_155 or (k141_68_155 and k141_68_156).
- Hydrogen [cytosol] + 2 H+ [cytosol] + Menaquinone 8 [cytosol] => 2 H+ [extracellular space] + Menaquinol 8 [cytosol]. Hydrogenase (menaquinone8: 2 protons), encoded by k141_26_55.

Cholesterol metabolism
- Farnesyl diphosphate + Isopentenyl diphosphate => Geranylgeranyl diphosphate + Diphosphate in the cytosol. Farnesyltranstransferase (EC 2.5.1.29), encoded by k141_69_117 or k141_79_60 or k141_90_16.

Alternate Carbon, Ascorbate and Aldarate Metabolism
- D-Glucuronate + H2O + Nicotinamide adenine dinucleotide <=> D-Glucarate + 2 H+ + Nicotinamide adenine dinucleotide - reduced in the cytosol. Glucoronate dehydrogenase, no gene assigned.

Glucan Metabolism
- Beta-1,3/1,4-glucan (Barley, n=4, Glc beta1->3,4 Glc) + 3 H2O => 4 D-Glucose in the cytosol. Glucan hydrolysis by beta-1,4- and beta-1,3 glucosidase, encoded by k141_111_68 or k141_69_255.
- Beta-1,3/1,4-glucan (Barley, n=6, Glc beta1->3,4 Glc) + 5 H2O => 6 D-Glucose in the cytosol. Glucan hydrolysis by beta-1,4- and beta-1,3 glucosidase, encoded by k141_111_68 or k141_69_255.

Putative Transporters
- 4-Aminobutanoate [cytosol] + L-Glutamate [extracellular space] <=> 4-Aminobutanoate [extracellular space] + L-Glutamate [cytosol]. 4-aminobutyrate/glutamate antiport, encoded by k141_60_220.

Glyoxylate Metabolism
- Glyoxylate + H+ + Nicotinamide adenine dinucleotide - reduced => Glycolate + Nicotinamide adenine dinucleotide in the cytosol. Glycolate dehydrogenase (NAD) (EC 1.1.1.26, 1.1.1.29, 1.1.1.79), encoded by k141_68_55.

Photorespiration/Glyoxylate Degredation
- Glyoxylate + H+ + Nicotinamide adenine dinucleotide - reduced + Ammonium => Glycine + H2O + Nicotinamide adenine dinucleotide in the cytosol. Gylcine dehydrogenase (deamidating), encoded by k141_101_229.

Glutathione metabolism
- 2 Reduced glutathione + Hydrogen peroxide => Oxidized glutathione + 2 H2O in the cytosol. Glutathione peridoxase (EC 1.11.1.9), encoded by k141_101_153 or k141_69_121.

Teichoic acid biosynthesis
- All trans Hexaprenyl diphosphate + Isopentenyl diphosphate => All-trans-Heptaprenyl diphosphate + Diphosphate in the cytosol. Trans-hexaprenyltranstransferase (EC 2.5.1.-), encoded by k141_79_60.

Sulfite metabolism
- Mercaptopyruvate + Sulfite => Pyruvate + Thiosulfate in the cytosol. 3-Mercaptopyruvate:Cyanide Sulfurtransferase, no gene assigned.

Citrate cycle (TCA cycle)
- Isocitrate + Nicotinamide adenine dinucleotide <=> 2-Oxoglutarate + CO2 + Nicotinamide adenine dinucleotide - reduced in the cytosol. Isocitrate dehydrogenase (NAD) (EC 1.1.1.286, 1.1.1.41), encoded by k141_47_28.

Fatty acid elongation
- Acetyl-CoA + 20 H+ + 7 Malonyl CoA + 14 Nicotinamide adenine dinucleotide phosphate - reduced => 7 CO2 + 8 Coenzyme A + 6 H2O + Hexadecanoate (n-C16:0) + 14 Nicotinamide adenine dinucleotide phosphate in the cytosol. B-ketoacyl synthetase (palmitate, n-C16:0) (EC 2.3.1.41, 2.3.1.85), encoded by (k141_28_54 and k141_60_209) or (k141_28_54 and k141_45_83 and k141_56_57) or (k141_28_54 and k141_45_83 and k141_56_57 and k141_60_209 and k141_79_165).

Laminarine Metabolism
- H2O + Laminaribiose => 2 D-Glucose in the cytosol. Laminaribiase, encoded by k141_111_68 or k141_69_255.

Lysine metabolism
- L-Lysine <=> D-Lysine in the cytosol. Lysine racemase (EC 5.1.1.5, 5.1.1.9), encoded by k141_111_40.

Mannan Metabolism
- H2O + Mannotriose (beta-1,4) => D-Mannose + Mannobiose (beta-1,4) in the cytosol. Mannase, encoded by k141_115_25.
- H2O + Mannobiose (beta-1,4) => 2 D-Mannose in the cytosol. Mannase, encoded by k141_115_25.

Cofactor and Prosthetic Group Biosynthesis, Terpenoid backbone biosynthesis
- 2-C-methyl-D-erythritol 4-phosphate + CTP + H+ => 4-(cytidine 5'-diphospho)-2-C-methyl-D-erythritol + Diphosphate in the cytosol. 2-C-methyl-D-erythritol 4-phosphate cytidylyltransferase, encoded by k141_45_20.

Inositol phosphate metabolism
- D-Glucose 6-phosphate => 1D-myo-Inositol 1-phosphate in the cytosol. Myo Inositol 1 phosphate synthase (EC 5.5.1.4), no gene assigned.

Cofactor biosynthesis: Folate biosynthesis
- 2 H+ + 5,10-Methylenetetrahydrofolate + Nicotinamide adenine dinucleotide phosphate - reduced => 5-Methyltetrahydrofolate + Nicotinamide adenine dinucleotide phosphate in the cytosol. 5, 10 methylenetetrahydrofolate reductase NADPH (EC 1.5.1.20), encoded by k141_60_46 or k141_60_47.

Other
- H+ + Ammonia <=> Ammonium in the cytosol. Ammomnium proton dissociation, spontaneous (no gene).

Biomass and maintenance functions
- ATP + H2O => ADP + H+ + Phosphate in the cytosol. Nucleoside-triphosphatase (ATP) (EC 3.6.1.15, 3.6.1.3, 3.6.1.5, 3.6.1.8, 3.6.3.1, 3.6.3.10, 3.6.3.11, 3.6.3.12, 3.6.3.14, 3.6.3.15, 3.6.3.16, 3.6.3.17, 3.6.3.18, 3.6.3.19, 3.6.3.2, 3.6.3.20, 3.6.3.21, 3.6.3.22, 3.6.3.23, 3.6.3.24, 3.6.3.25, 3.6.3.26, 3.6.3.27, 3.6.3.28, 3.6.3.29, 3.6.3.3, 3.6.3.30, 3.6.3.31, 3.6.3.32, 3.6.3.33, 3.6.3.34, 3.6.3.35, 3.6.3.36, 3.6.3.37, 3.6.3.38, 3.6.3.39, 3.6.3.4, 3.6.3.40, 3.6.3.41, 3.6.3.42, 3.6.3.43, 3.6.3.44, 3.6.3.46, 3.6.3.47, 3.6.3.48, 3.6.3.49, 3.6.3.5, 3.6.3.50, 3.6.3.51, 3.6.3.52, 3.6.3.53, 3.6.3.54, 3.6.3.6, 3.6.3.7, 3.6.3.8, 3.6.3.9, 3.6.4.1, 3.6.4.10, 3.6.4.11, 3.6.4.12, 3.6.4.13, 3.6.4.2, 3.6.4.3, 3.6.4.4, 3.6.4.5, 3.6.4.6, 3.6.4.7, 3.6.4.8, 3.6.4.9), encoded by k141_68_209 or k141_69_144.
- ATP + H2O => ADP + H+ + Phosphate in the cytosol. ATP maintenance requirement (EC 3.6.1.15, 3.6.1.3, 3.6.1.5), no gene assigned.

Nitrite metabolism
- Nitrate + Reduced thioredoxin => H2O + Nitrite + Oxidized thioredoxin in the cytosol. NTRARz, encoded by k141_69_121.

Ubiquinone and other terpenoid-quinone biosynthesis
- All-trans-Heptaprenyl diphosphate + Isopentenyl diphosphate => All-trans-Octaprenyl diphosphate + Diphosphate in the cytosol. R05611, no gene assigned.

Vitamin B6 metabolism
- 2-Oxoglutarate + Pyridoxamine 5'-phosphate => D-Glutamate + Pyridoxal 5'-phosphate in the cytosol. P52O, no gene assigned.

Gluconeogenesis
- H+ + Lipoamide + Pyruvate => S-Acetyldihydrolipoamide + CO2 in the cytosol. Pyruvate dehydrogenase (lipoamide) (EC 1.2.4.1), encoded by k141_101_172.
- S-Acetyldihydrolipoamide + Coenzyme A <=> Acetyl-CoA + Dihydrolipoamide in the cytosol. Pyruvate dehydrogenase (dihydrolipoamide) reversible (EC 2.3.1.12, 2.3.1.168), no gene assigned.

Aromatic Compounds Degradation, Phenylacetyl CoA Catabolom
- H2O + Phenethylamine + Pyrroloquinoline-quinone => Ammonium + Phenylacetaldehyde + Reduced pyrroloquinoline-quinone in the periplasm. Phenethylamine pqq  oxidoreductase  deaminating, no gene assigned.

Vitamins and Cofactor Biosynthesis
- D-4'-Phosphopantothenate + CTP + L-Cysteine => N-((R)-4-Phosphopantothenoyl)-L-cysteine + CDP + H+ + Phosphate in the cytosol. Phosphopantothenate-cysteine ligase (EC 6.3.2.5), encoded by k141_60_314.

CoA Biosynthesis
- D-4'-Phosphopantothenate + ATP + L-Cysteine => N-((R)-4-Phosphopantothenoyl)-L-cysteine + AMP + H+ + Diphosphate in the cytosol. 4'-Phosphopantothenate:L-cysteine ligase (EC 6.3.2.5), encoded by k141_60_314.

Translation
- Alpha-D-Ribose 5-phosphate + Uracil => H2O + Pseudouridine 5 phosphate in the cytosol. Pseudouridylate synthase, encoded by k141_69_16.

PEP-dependent transporter
- Phosphoenolpyruvate [cytosol] + D-Sorbitol [extracellular space] => Pyruvate [cytosol] + D-Sorbitol 6-phosphate [cytosol]. D-sorbitol transport via PEP:Pyr PTS, encoded by k141_56_62.

Glycogen and sucrose metabolism
- D-Fructose 6-phosphate + UDPglucose => H+ + Sucrose 6-phosphate + UDP in the cytosol. Sucrose phosphate synthase (EC 2.4.1.14), encoded by k141_69_149.

Thiamine metabolism
- ATP + Thiamin => AMP + H+ + Thiamine diphosphate in the cytosol. Thiamine diphosphokinase (EC 2.7.6.2), no gene assigned.

Tryptophan metabolism
- 2-Oxoglutarate + L-Tryptophan <=> L-Glutamate + Indolepyruvate in the cytosol. Tryptophan transaminase (EC 2.6.1.27), encoded by k141_5_145 or k141_68_30.

Aminosugar metabolism
- H2O + UDP-N-acetyl-D-glucosamine <=> N-Acetyl-D-mannosamine + H+ + UDP in the cytosol. UDP-N-acetyl-D-glucosamine 2-epimerase (Hydrolysis) (EC 3.2.1.183, 5.1.3.14, 5.1.3.7), encoded by k141_69_51 or k141_79_98.
- UDP-N-acetyl-D-glucosamine <=> UDP-N-acetyl-D-galactosamine in the cytosol. UDP-N-acetylglucosamine 4-epimerase (EC 5.1.3.2, 5.1.3.7), encoded by k141_51_179 or k141_69_51.

Peptidoglycan Metabolism
- Undecaprenyl-diphospho-N-acetylmuramoyl-L-alanyl-gamma-D-glutamyl-L-lysyl-D-alanyl-D-alanine + UDP-N-acetyl-D-glucosamine => H+ + Undecaprenyl-diphospho-N-acetylmuramoyl-(N-acetylglucosamine)-L-alanyl-gamma-D-glutamyl-L-lysyl-D-alanyl-D-alanine + UDP in the cytosol. UDP-N-acetylglucosamine-N-acetylmuramyl-(pentapeptide)pyrophosphoryl-undecaprenol N-acetylglucosamine transferase (EC 2.4.1.227), encoded by k141_79_41.